Cyanoamino acid metabolism in Arcobacter butzleri (strain RM4018)
Subsystem of Path2Models BMID000000140660, a genome-scale metabolic model of Arcobacter butzleri (strain RM4018). It holds 6 reactions and 12 genes.
The model assigns no subsystems; reactions are grouped by the KEGG pathway of their KEGG reaction, so a group may be only a fragment of its pathway. Arrows are two-way because the pipeline did not curate directions.

reaction | equation | compartment | EC | gene rule | PMID
5,10-Methylenetetrahydrofolate:glycine hydroxymethyltransferase | (6R)-5,10-methylenetetrahydrofolate + H2O + glycine ⇌ L-serine + (6S)-5,6,7,8-tetrahydrofolate | intracellular | 2.1.2.1 | ABU_RS03270 [Abu_0653] or ABU_RS07285 [Abu_1460] or MetaCyc_GHWO_651_MONOMER or MetaCyc_GHWO_1458_MONOMER | -
(5-Glutamyl)-peptide:amino-acid 5-glutamyltransferase | H2O + gamma-Glutamyl-beta-cyanoalanine ⇌ H(+) + 3-cyano-L-alaninate + L-glutamate | intracellular | 2.3.2.2 | ggt [Abu_0961] | -
gamma-Glutamyl-beta-aminopropiononitrile amidohydrolase | H2O + gamma-glutamyl-beta-aminopropiononitrile ⇌ β-aminopropionitrile + L-glutamate | intracellular | 2.3.2.2 | ggt [Abu_0961] | -
D-Mannitol:NAD+ 2-oxidoreductase | H2O + hydrogen cyanide ⇌ formamide | intracellular | 4.2.1.66 | MetaCyc_GHWO_1763_MONOMER | -
L-Asparagine amidohydrolase | NH4(+) + L-aspartate(1-) ⇌ L-asparagine zwitterion + H2O | intracellular | 3.5.1.1, 3.5.1.38, 3.5.5.4 | ABU_RS07900 [Abu_1580] or asnB [Abu_0045] or asnB [Abu_0668] or asnB [Abu_0678] or MetaCyc_GHWO_1578_MONOMER | -
L-aspartate:ammonia ligase (AMP-forming) | H(+) + diphosphate(3-) + AMP + L-asparagine zwitterion ⇌ NH4(+) + ATP + L-aspartate(1-) | intracellular | 6.3.1.1, 6.3.5.4 | asnB [Abu_0045] or asnB [Abu_0668] or asnB [Abu_0678] or ABU_RS07900 [Abu_1580] or MetaCyc_GHWO_45_MONOMER or MetaCyc_GHWO_666_MONOMER or MetaCyc_GHWO_676_MONOMER | -

Genes: ABU_RS07900, asnB, MetaCyc_GHWO_1578_MONOMER, ABU_RS03270, ABU_RS07285, MetaCyc_GHWO_651_MONOMER, MetaCyc_GHWO_1458_MONOMER, ggt, MetaCyc_GHWO_45_MONOMER, MetaCyc_GHWO_666_MONOMER, MetaCyc_GHWO_676_MONOMER, MetaCyc_GHWO_1763_MONOMER